SRR9275369.asm1 (Gibbons-Lab/2021_microbiome_course_data): Butanoate metabolism
Organism: an organism or community that the file does not name
12 reactions and 9 genes.
The model file names no subsystems; reactions are grouped by the subsystem or pathway that their identifiers have in BiGG, VMH, KEGG or MetaCyc, so a group may be only a fragment of its pathway.

1. AAAN
   Acetaldehyde + Acetyl-CoA + H+ + Nicotinamide adenine dinucleotide - reduced <=> S-acetoin + Coenzyme A + Nicotinamide adenine dinucleotide  (cytosol)
   Genes: k141_48_169

2. Alcohol dehydrogenase (butanol) NADP depnedent (ALCD4y), EC 1.1.1.-, 1.1.1.1, 1.1.1.188, 1.1.1.2, 1.1.1.21
   Butanol + Nicotinamide adenine dinucleotide phosphate => Butanal + H+ + Nicotinamide adenine dinucleotide phosphate - reduced  (cytosol)
   Genes: k141_51_63

3. Butanol synthase (BTS), EC 1.1.1.-
   Butanal + H+ + Nicotinamide adenine dinucleotide - reduced <=> 1-Butanol + Nicotinamide adenine dinucleotide  (cytosol)
   Genes: k141_0_130 or k141_48_122 or k141_48_79 or k141_51_63

4. Butanol synthase (NADPH) (BTS_nadph), EC 1.1.1.-, 1.1.1.1, 1.1.1.188, 1.1.1.2, 1.1.1.21
   Butanal + H+ + Nicotinamide adenine dinucleotide phosphate - reduced => 1-Butanol + Nicotinamide adenine dinucleotide phosphate  (cytosol)
   Genes: k141_51_137 or k141_51_63

5. 3-HYDROXYBUTYRATE-DEHYDROGENASE-RXN (BDH), EC 1.1.1.30
   (R)-3-Hydroxybutanoate + Nicotinamide adenine dinucleotide <=> Acetoacetate + H+ + Nicotinamide adenine dinucleotide - reduced  (cytosol)
   Genes: k141_31_34 or k141_48_79

6. BNOCA
   Butanoyl-CoA + H+ + Nicotinamide adenine dinucleotide phosphate - reduced => Butanal + Coenzyme A + Nicotinamide adenine dinucleotide phosphate  (cytosol)
   Genes: k141_51_63

7. Butyryl-coA reductase (NADH) (BTCOARx), EC 1.2.1.10, 1.2.1.57, 1.2.1.87
   Butanoyl-CoA + H+ + Nicotinamide adenine dinucleotide - reduced => Butanal + Coenzyme A + Nicotinamide adenine dinucleotide  (cytosol)
   Genes: k141_51_63

8. HCO3 equilibration reaction (HCO3E), EC 4.2.1.1
   CO2 + H2O <=> H+ + Bicarbonate  (cytosol)
   Genes: k141_0_31 (can also be spontaneous)

9. Phosphate butyryltransferase (PBUTT), EC 2.3.1.19
   Butanoyl-CoA + Phosphate <=> Butanoyl phosphate + Coenzyme A  (cytosol)
   Genes: k141_53_35

10. Acetoin dehydrogenase (ACTD), EC 1.1.1.303
   R Acetoin + Nicotinamide adenine dinucleotide => Diacetyl + H+ + Nicotinamide adenine dinucleotide - reduced  (cytosol)
   Genes: k141_48_79

11. ACTD_1
   Diacetyl + Nicotinamide adenine dinucleotide - reduced + H+ => R Acetoin + Nicotinamide adenine dinucleotide  (cytosol)

12. Acetoin dehydrogenase (ACTDa)
   R Acetoin + Nicotinamide adenine dinucleotide phosphate => Diacetyl + H+ + Nicotinamide adenine dinucleotide phosphate - reduced  (cytosol)
   Genes: k141_48_79

Genes: k141_48_169, k141_48_79, k141_51_63, k141_31_34, k141_0_130, k141_48_122, k141_51_137, k141_0_31, k141_53_35